Cardiolipin Biosynthesis CL(16:0/i-21:0/i-21:0/25:0) (SMP0640072)

Organism: Rattus norvegicus
Category: Metabolite Pathway / Metabolic
Propagated by homology from SMP0209225

Summary:
Cardiolipin (CL) is an important component of the inner mitochondrial membrane where it constitutes about 20% of the total lipid composition. It is essential for the optimal function of numerous enzymes that are involved in mitochondrial energy metabolism (Wikipedia). Cardiolipin biosynthesis occurs mainly in the mitochondria, but there also exists an alternative synthesis route for CDP-diacylglycerol that takes place in the endoplasmic reticulum. This second route may supplement this pathway. All membrane-localized enzymes are coloured dark green in the image. First, dihydroxyacetone phosphate (or glycerone phosphate) from glycolysis is used by the cytosolic enzyme glycerol-3-phosphate dehydrogenase [NAD(+)] to synthesize sn-glycerol 3-phosphate. Second, the mitochondrial outer membrane enzyme glycerol-3-phosphate acyltransferase esterifies an acyl-group to the sn-1 position of sn-glycerol 3-phosphate to form 1-acyl-sn-glycerol 3-phosphate (lysophosphatidic acid or LPA). Third, the enzyme 1-acyl-sn-glycerol-3-phosphate acyltransferase converts LPA into phosphatidic acid (PA or 1,2-diacyl-sn-glycerol 3-phosphate) by esterifying an acyl-group to the sn-2 position of the glycerol backbone. PA is then transferred to the inner mitochondrial membrane to continue cardiolipin synthesis. Fourth, magnesium-dependent phosphatidate cytidylyltransferase catalyzes the conversion of PA into CDP-diacylglycerol. Fifth, CDP-diacylglycerol--glycerol-3-phosphate 3-phosphatidyltransferase synthesizes phosphatidylglycerophosphate (PGP). Sixth, phosphatidylglycerophosphatase and protein-tyrosine phosphatase dephosphorylates PGP to form phosphatidylglycerol (PG). Last, cardiolipin synthase catalyzes the synthesis of cardiolipin by transferring a phosphatidyl group from a second CDP-diacylglycerol to PG. It requires a divalent metal cation cofactor.

References:
PMID 15057822, PMID 22673903, PMID 15489334, PMID 15632090